One subsystem of Model Exported from COBRA Toolbox (emilpaulitz/PCM), a genome-scale metabolic model of an organism or community that the file does not name: 15 reactions and 9 genes.

- NADH + Hydroxypyruvate + 0.447296 prot_standard => Glycerate + NAD+ in the chloroplast. D-glycerate:NAD+ 2-oxidoreductase (EC 1.1.1.26, 1.1.1.29, 1.1.1.81), no gene assigned. Imported from aragem model, gpr from Uniprot
- Adenosine 5-triphosphate + Glycerate + 0.334758 prot_G00306 => Adenosine 5-diphosphate + H+, proton + 3-Phosphoglycerate in the chloroplast. GCEA kinase (EC 2.7.1.31), encoded by ATws_4_1G72810.
- O2, oxygen + Ribulose 1,5-bisphosphate + 3 rubisco carboxylation/oxygenation constraint + 1.14905 prot_G00171 + 3.0458 prot_G01584 => 2 H+, proton + 3-Phosphoglycerate + 2-Phosphoglycolate in the chloroplast. RuBisCO (EC 4.1.1.39), encoded by ATws_4_CG10370 and ATws_4_1G60170.
- H2O, water + 2-Phosphoglycolate + 0.0315963 prot_G01300 => Orthophosphate + Glycolate in the chloroplast. 2-phosphoglycolate phosphohydrolase (EC 3.1.3.18), encoded by ATws_4_5G36320.
- O2, oxygen + Ribulose 1,5-bisphosphate + 3 rubisco carboxylation/oxygenation constraint + 1.15257 prot_G01410 + 3.0458 prot_G01652 => 2 H+, proton + 3-Phosphoglycerate + 2-Phosphoglycolate in the chloroplast. RuBisCO (EC 4.1.1.39), encoded by ATws_4_CG10550 and ATws_4_5G37700.
- O2, oxygen + Ribulose 1,5-bisphosphate + 3 rubisco carboxylation/oxygenation constraint + 1.15244 prot_G01270 + 3.0458 prot_G01634 => 2 H+, proton + 3-Phosphoglycerate + 2-Phosphoglycolate in the chloroplast. RuBisCO (EC 4.1.1.39), encoded by ATws_4_CG10670 and ATws_4_5G37690.
- O2, oxygen + Ribulose 1,5-bisphosphate + 3 rubisco carboxylation/oxygenation constraint + 1.15257 prot_G01410 + 3.0458 prot_G01634 => 2 H+, proton + 3-Phosphoglycerate + 2-Phosphoglycolate in the chloroplast. RuBisCO (EC 4.1.1.39), encoded by ATws_4_CG10670 and ATws_4_5G37700.
- O2, oxygen + Ribulose 1,5-bisphosphate + 3 rubisco carboxylation/oxygenation constraint + 1.14905 prot_G00171 + 2.89058 prot_G01560 => 2 H+, proton + 3-Phosphoglycerate + 2-Phosphoglycolate in the chloroplast. RuBisCO (EC 4.1.1.39), encoded by ATws_4_CG10480 and ATws_4_1G60170.
- O2, oxygen + Ribulose 1,5-bisphosphate + 3 rubisco carboxylation/oxygenation constraint + 1.14905 prot_G00171 + 3.0458 prot_G01652 => 2 H+, proton + 3-Phosphoglycerate + 2-Phosphoglycolate in the chloroplast. RuBisCO (EC 4.1.1.39), encoded by ATws_4_CG10550 and ATws_4_1G60170.
- O2, oxygen + Ribulose 1,5-bisphosphate + 3 rubisco carboxylation/oxygenation constraint + 1.14905 prot_G00171 + 3.0458 prot_G01634 => 2 H+, proton + 3-Phosphoglycerate + 2-Phosphoglycolate in the chloroplast. RuBisCO (EC 4.1.1.39), encoded by ATws_4_CG10670 and ATws_4_1G60170.
- O2, oxygen + Ribulose 1,5-bisphosphate + 3 rubisco carboxylation/oxygenation constraint + 1.15244 prot_G01270 + 3.0458 prot_G01584 => 2 H+, proton + 3-Phosphoglycerate + 2-Phosphoglycolate in the chloroplast. RuBisCO (EC 4.1.1.39), encoded by ATws_4_CG10370 and ATws_4_5G37690.
- O2, oxygen + Ribulose 1,5-bisphosphate + 3 rubisco carboxylation/oxygenation constraint + 1.15257 prot_G01410 + 3.0458 prot_G01584 => 2 H+, proton + 3-Phosphoglycerate + 2-Phosphoglycolate in the chloroplast. RuBisCO (EC 4.1.1.39), encoded by ATws_4_CG10370 and ATws_4_5G37700.
- O2, oxygen + Ribulose 1,5-bisphosphate + 3 rubisco carboxylation/oxygenation constraint + 1.15244 prot_G01270 + 2.89058 prot_G01560 => 2 H+, proton + 3-Phosphoglycerate + 2-Phosphoglycolate in the chloroplast. RuBisCO (EC 4.1.1.39), encoded by ATws_4_CG10480 and ATws_4_5G37690.
- O2, oxygen + Ribulose 1,5-bisphosphate + 3 rubisco carboxylation/oxygenation constraint + 1.15257 prot_G01410 + 2.89058 prot_G01560 => 2 H+, proton + 3-Phosphoglycerate + 2-Phosphoglycolate in the chloroplast. RuBisCO (EC 4.1.1.39), encoded by ATws_4_CG10480 and ATws_4_5G37700.
- O2, oxygen + Ribulose 1,5-bisphosphate + 3 rubisco carboxylation/oxygenation constraint + 1.15244 prot_G01270 + 3.0458 prot_G01652 => 2 H+, proton + 3-Phosphoglycerate + 2-Phosphoglycolate in the chloroplast. RuBisCO (EC 4.1.1.39), encoded by ATws_4_CG10550 and ATws_4_5G37690.

Genes: ATws_4_1G72810, ATws_4_5G36320, ATws_4_CG10370, ATws_4_1G60170, ATws_4_CG10550, ATws_4_5G37700, ATws_4_CG10670, ATws_4_5G37690, ATws_4_CG10480

Subsystem: MetaCyc:photorespiration III